One subsystem of Rectum.out.p_ctg.gfa.seq.fa.len.circular.fa.058 (ParkinsonLab/ChickenGIT_modeling), a genome-scale metabolic model of an organism or community that the file does not name: 17 reactions and 3 genes.

- NAD + Ethanol <-> H+ + NADH + Acetaldehyde in the cytosol. Ethanol:NAD+ oxidoreductase (EC 1.1.1.1), encoded by Rectum_out_p_ctg_gfa_seq_fa_len_circular_1407801_1405201.
- NAD + Glycerol <-> H+ + NADH + D-Glyceraldehyde in the cytosol. Glycerol:NAD+ oxidoreductase (EC 1.1.1.1), encoded by Rectum_out_p_ctg_gfa_seq_fa_len_circular_1407801_1405201 or Rectum_out_p_ctg_gfa_seq_fa_len_circular_931177_930437.
- NAD + Retinol <-> H+ + NADH + Retinal in the cytosol. Retinol:NAD+ oxidoreductase (EC 1.1.1.1), encoded by Rectum_out_p_ctg_gfa_seq_fa_len_circular_1407801_1405201.
- H+ + NADH + Propanal <-> NAD + Optal in the cytosol. Propane-1,3-diol:NAD+ 1-oxidoreductase (EC 1.1.1.1), encoded by Rectum_out_p_ctg_gfa_seq_fa_len_circular_1407801_1405201 or Rectum_out_p_ctg_gfa_seq_fa_len_circular_597588_598745.
- NAD + 2-phenylethanol <-> H+ + NADH + alpha-Tolualdehyde in the cytosol. Phenylethylalcohol:NAD+ oxidoreductase (EC 1.1.1.1), encoded by Rectum_out_p_ctg_gfa_seq_fa_len_circular_1407801_1405201.
- NAD + Tyrosol <-> H+ + NADH + 4-Hydroxyphenylacetaldehyde in the cytosol. 4-Hydroxyphenylethanol:NAD+ oxidoreductase (EC 1.1.1.1), encoded by Rectum_out_p_ctg_gfa_seq_fa_len_circular_1407801_1405201.
- NAD + 5beta-Cholestane-3alpha,7alpha,26-triol <-> H+ + NADH + 3alpha,7alpha-Dihydroxy-5beta-cholestan-26-al in the cytosol. rxn03282 (EC 1.1.1.1), encoded by Rectum_out_p_ctg_gfa_seq_fa_len_circular_1407801_1405201.
- NAD + 3,4-Dihydroxyphenylethyleneglycol <-> H+ + NADH + 3,4-Dihydroxymandelaldehyde in the cytosol. 3,4-Dihydroxyphenylethyleneglycol:NAD+ oxidoreductase (EC 1.1.1.1), encoded by Rectum_out_p_ctg_gfa_seq_fa_len_circular_1407801_1405201.
- NAD + Isoamyl alcohol <-> H+ + NADH + 3-Methylbutanal in the cytosol. 3-Methylbutanol:NAD(P) oxidoreductase (EC 1.1.1.1), encoded by Rectum_out_p_ctg_gfa_seq_fa_len_circular_1407801_1405201.
- NAD + 1-Naphthalenemethanol <-> H+ + NADH + 1-Naphthaldehyde in the cytosol. 1-hydroxymethylnaphthalene:NAD+ oxidoreductase (EC 1.1.1.1), encoded by Rectum_out_p_ctg_gfa_seq_fa_len_circular_1407801_1405201.
- NAD + (2-Naphthyl)methanol <-> H+ + NADH + 2-Naphthaldehyde in the cytosol. (2-naphthyl)methanol:NAD+ oxidoreductase (EC 1.1.1.1), encoded by Rectum_out_p_ctg_gfa_seq_fa_len_circular_1407801_1405201.
- H+ + NADH + Chloral hydrate -> H2O + NAD + Trichloroethanol in the cytosol. Trichloroethanol:NAD+ oxidoreductase (EC 1.1.1.1), encoded by Rectum_out_p_ctg_gfa_seq_fa_len_circular_1407801_1405201.
- H+ + NADH + Aldophosphamide <-> NAD + Alcophosphamide in the cytosol. alcophosphamide:NAD+ oxidoreductase (EC 1.1.1.1), encoded by Rectum_out_p_ctg_gfa_seq_fa_len_circular_1407801_1405201.
- NAD + 2-Phenyl-1,3-propanediol monocarbamate <-> H+ + NADH + 3-Carbamoyl-2-phenylpropionaldehyde in the cytosol. 2-phenyl-1,3-propanediol monocarbamate:NAD+ oxidoreductase (EC 1.1.1.1), encoded by Rectum_out_p_ctg_gfa_seq_fa_len_circular_1407801_1405201.
- NAD + 4-Hydroxy-5-phenyltetrahydro-1,3-oxazin-2-one <-> H+ + NADH + 5-Phenyl-1,3-oxazinane-2,4-dione in the cytosol. 4-hydroxy-5-phenyltetrahydro-1,3-oxazin-2-one:NAD+ oxidoreductase (EC 1.1.1.1), encoded by Rectum_out_p_ctg_gfa_seq_fa_len_circular_1407801_1405201.
- NAD + trans-3-Chloro-2-propene-1-ol <-> H+ + NADH + 3-Chloroallyl aldehyde in the cytosol. trans-3-Chloro-2-propene-1-ol:NAD+ oxidoreductase (EC 1.1.1.1), encoded by Rectum_out_p_ctg_gfa_seq_fa_len_circular_1407801_1405201.
- NAD + cis-3-Chloro-2-propene-1-ol <-> H+ + NADH + cis-3-Chloroallyl aldehyde in the cytosol. cis-3-Chloro-2-propene-1-ol:NAD+ oxidoreductase (EC 1.1.1.1), encoded by Rectum_out_p_ctg_gfa_seq_fa_len_circular_1407801_1405201.

Subsystem: pyruvate fermentation to ethanol II